Path2Models BMID000000142136: Carbon fixation pathways in prokaryotes
Organism: Mycobacterium tuberculosis (strain CCDC5180)
30 reactions and 88 genes.
The model assigns no subsystems; reactions are grouped by the KEGG pathway of their KEGG reaction, so a group may be only a fragment of its pathway. Arrows are two-way because the pipeline did not curate directions.

1. Succinate:CoA ligase (ADP-forming) (MNXR4958_i), EC 6.2.1.4, 6.2.1.5
   ADP + phosphate + succinyl-CoA(5-) <-> CoA + succinate(2-) + ATP  (intracellular)
   Genes: CCDC5180_0868 or CCDC5180_0869
   KEGG R00405

2. Succinate:(acceptor) oxidoreductase (MNXR55430_i), EC 1.3.5.1, 1.3.99.1
   H(+) + succinate(2-) + FAD <-> H(+) + FADH2 + fumarate(2-)  (intracellular)
   Genes: CCDC5180_0229 or CCDC5180_0230 or CCDC5180_1436 or CCDC5180_1437 or CCDC5180_1438 or CCDC5180_1439 or CCDC5180_3026 or CCDC5180_3027 or CCDC5180_3028 or CCDC5180_3029
   KEGG R00408

3. (S)-malate hydro-lyase (fumarate-forming) (MNXR2338_i), EC 4.2.1.2
   H2O + fumarate(2-) <-> (S)-malate  (intracellular)
   Genes: CCDC5180_1006
   KEGG R01082

4. (S)-malate:NAD+ oxidoreductase (MNXR3464_i), EC 1.1.1.299, 1.1.1.37, 1.1.1.38
   H(+) + NADH(2-) + oxaloacetate <-> NAD(+) + (S)-malate  (intracellular)
   Genes: CCDC5180_1139
   KEGG R00342

5. succinyl-CoA:malate CoA-transferase (MNXR14596_i), EC 2.8.3.-
   succinyl-CoA(5-) + (S)-malate <-> (S)-malyl-CoA + succinate(2-)  (intracellular)
   Genes: CCDC5180_0868 or CCDC5180_0869
   KEGG R00406

6. (S)-3-Hydroxybutanoyl-CoA:NAD+ oxidoreductase (MNXR2899_i), EC 1.1.1.157, 1.1.1.211, 1.1.1.35
   H(+) + NADH(2-) + acetoacetyl-CoA(4-) <-> (S)-3-hydroxybutanoyl-CoA(4-) + NAD(+)  (intracellular)
   Genes: CCDC5180_0788 or CCDC5180_0432 or CCDC5180_1575
   KEGG R01975

7. (S)-3-Hydroxybutanoyl-CoA hydro-lyase (MNXR1863_i), EC 4.2.1.-, 4.2.1.116, 4.2.1.17, 4.2.1.55
   H2O + crotonoyl-CoA(4-) <-> (S)-3-hydroxybutanoyl-CoA(4-)  (intracellular)
   Genes: CCDC5180_0205 or CCDC5180_0422 or CCDC5180_0582 or CCDC5180_0616 or CCDC5180_0618 or CCDC5180_0788 or CCDC5180_0828 or CCDC5180_0887 or CCDC5180_0980 or CCDC5180_0981 or CCDC5180_1047 or CCDC5180_1048 or CCDC5180_1360 or CCDC5180_1765 or CCDC5180_2263 or CCDC5180_2432 or CCDC5180_2560 or CCDC5180_2761 or CCDC5180_3075 or CCDC5180_3209 or CCDC5180_3243 or CCDC5180_3452
   KEGG R03026

8. isocitrate hydro-lyase (cis-aconitate-forming) (MNXR30609_i), EC 4.2.1.3
   H2O + cis-aconitate(3-) <-> isocitrate(3-)  (intracellular)
   Genes: CCDC5180_1363
   KEGG R01900

9. Isocitrate:NADP+ oxidoreductase (decarboxylating) (MNXR31729_i), EC 1.1.1.42
   CO(2) + 2-oxoglutarate + NADPH <-> NADP(+) + isocitrate(3-)  (intracellular)
   Genes: CCDC5180_0060 or CCDC5180_3047
   KEGG R00267

10. 3-oxopropanoate:NADP+ oxidoreductase (CoA-malonylating) (MNXR8994_i), EC 1.2.1.-, 1.2.1.18, 1.2.1.75
   H(+) + malonyl-CoA(5-) + NADPH <-> CoA + 3-oxopropanoate + NADP(+)  (intracellular)
   Genes: CCDC5180_0688
   KEGG R00740

11. 5,10-methylenetetrahydrofolate:NADP+ oxidoreductase (MNXR3642_i), EC 1.5.1.5
   (6R)-5,10-methylenetetrahydrofolate + NADP(+) <-> (6R)-5,10-methenyltetrahydrofolate + NADPH  (intracellular)
   Genes: CCDC5180_3061
   KEGG R01220

12. 5,10-Methenyltetrahydrofolate 5-hydrolase (decyclizing) (MNXR3641_i), EC 3.5.4.9, 6.3.4.3
   H2O + (6R)-5,10-methenyltetrahydrofolate <-> H(+) + 10-formyltetrahydrofolate(2-)  (intracellular)
   Genes: CCDC5180_3061
   KEGG R01655

13. Formate:tetrahydrofolate ligase (ADP-forming) (MNXR2319_i), EC 3.5.4.9, 6.3.4.3
   ATP + formate + (6S)-5,6,7,8-tetrahydrofolate <-> 10-formyltetrahydrofolate(2-) + ADP + phosphate  (intracellular)
   Genes: CCDC5180_0359 or CCDC5180_0873 or CCDC5180_0874
   KEGG R00943

14. citrate hydro-lyase (cis-aconitate-forming) (MNXR443_i), EC 4.2.1.3, 4.2.1.4
   H2O + cis-aconitate(3-) <-> citrate  (intracellular)
   Genes: CCDC5180_1363
   KEGG R01325

15. acetyl-CoA:oxaloacetate C-acetyltransferase [(pro-S)-carboxymethyl-forming, ADP-phosphorylating] (MNXR389_i), EC 2.3.3.8, 4.1.3.6
   CoA + citrate + ATP <-> acetyl-CoA(4-) + oxaloacetate + ADP + phosphate  (intracellular)
   Genes: CCDC5180_0814 or CCDC5180_0821 or CCDC5180_1036 or CCDC5180_2274 or CCDC5180_2796
   KEGG R00352

16. Acetate:CoA ligase (AMP-forming) (MNXR453_i), EC 6.2.1.1
   diphosphate(3-) + AMP + acetyl-CoA(4-) <-> CoA + acetate + ATP  (intracellular)
   Genes: CCDC5180_3347
   KEGG R00235

17. ATP:acetate phosphotransferase (MNXR390_i), EC 2.7.2.1, 2.7.2.15
   acetyl phosphate(2-) + ADP <-> acetate + ATP  (intracellular)
   Genes: CCDC5180_0378
   KEGG R00315

18. Acetyl-CoA:acetyl-CoA C-acetyltransferase (MNXR341_i), EC 2.3.1.16, 2.3.1.9
   CoA + acetoacetyl-CoA(4-) <-> 2 acetyl-CoA(4-)  (intracellular)
   Genes: CCDC5180_0225 or CCDC5180_0787 or CCDC5180_0836 or CCDC5180_0984 or CCDC5180_1217 or CCDC5180_1702 or CCDC5180_3216 or CCDC5180_3239 or CCDC5180_3249
   KEGG R00238

19. acetyl-CoA:phosphate acetyltransferase (MNXR4502_i), EC 2.3.1.8
   CoA + acetyl phosphate(2-) <-> acetyl-CoA(4-) + phosphate  (intracellular)
   Genes: CCDC5180_0377
   KEGG R00230

20. Acetyl-CoA:carbon-dioxide ligase (ADP-forming) (MNXR358_i), EC 6.4.1.2
   H(+) + malonyl-CoA(5-) + ADP + phosphate <-> acetyl-CoA(4-) + ATP + bicarbonate  (intracellular)
   Genes: CCDC5180_0827 or CCDC5180_2277 or CCDC5180_2994
   KEGG R00742

21. Pyruvate:carbon-dioxide ligase (ADP-forming) (MNXR4112_i), EC 6.4.1.1
   pyruvate + ATP + bicarbonate <-> H(+) + oxaloacetate + ADP + phosphate  (intracellular)
   Genes: CCDC5180_2689
   KEGG R00344

22. phosphate:oxaloacetate carboxy-lyase (adding phosphate;phosphoenolpyruvate-forming) (MNXR4381_i), EC 4.1.1.31
   H(+) + oxaloacetate + phosphate <-> CO(2) + H2O + phosphoenolpyruvate  (intracellular)
   Genes: CCDC5180_0194
   KEGG R00345

23. 2-oxoglutarate:ferredoxin oxidoreductase (decarboxylating) (MNXR3972_i), EC 1.2.7.3
   2 H(+) + CO(2) + 2 reduced ferredoxin + succinyl-CoA(5-) <-> CoA + 2 oxidized ferredoxin + 2-oxoglutarate  (intracellular)
   Genes: CCDC5180_2235 or CCDC5180_2236 or CCDC5180_0427 or CCDC5180_0727 or CCDC5180_2023 or CCDC5180_3012
   KEGG R01197

24. carbon-monoxide,water:ferredoxin oxidoreductase (MNXR8397_i), EC 1.2.7.4
   CO(2) + reduced ferredoxin <-> oxidized ferredoxin + H2O + carbon monoxide(1+)  (intracellular)
   Genes: CCDC5180_0346 or CCDC5180_0347 or CCDC5180_0348
   KEGG R07157

25. pyruvate:ferredoxin 2-oxidoreductase (CoA-acetylating) (MNXR56605_i), EC 1.2.7.-, 1.2.7.1
   H(+) + CO(2) + reduced ferredoxin + acetyl-CoA(4-) <-> CoA + oxidized ferredoxin + pyruvate  (intracellular)
   Genes: CCDC5180_0427 or CCDC5180_0727 or CCDC5180_0771 or CCDC5180_2050 or CCDC5180_2271 or CCDC5180_2272 or CCDC5180_2273 or CCDC5180_3012
   KEGG R01196

26. ATP:pyruvate,phosphate phosphotransferase (MNXR4389_i), EC 2.7.9.1
   pyruvate + ATP + phosphate <-> H(+) + diphosphate(3-) + AMP + phosphoenolpyruvate  (intracellular)
   Genes: CCDC5180_1031
   KEGG R00206

27. ATP:pyruvate,water phosphotransferase (MNXR4414_i), EC 2.7.9.2
   H2O + pyruvate + ATP <-> 2 H(+) + AMP + phosphoenolpyruvate + phosphate  (intracellular)
   Genes: CCDC5180_1482
   KEGG R00199

28. Propanoyl-CoA:carbon-dioxide ligase (ADP-forming) (MNXR4384_i), EC 6.4.1.3
   H(+) + (S)-methylmalonyl-CoA(5-) + ADP + phosphate <-> ATP + bicarbonate + propionyl-CoA(4-)  (intracellular)
   Genes: CCDC5180_0889 or CCDC5180_2990
   KEGG R01859

29. (R)-Methylmalonyl-CoA CoA-carbonylmutase (MNXR3604_i), EC 5.4.99.2
   succinyl-CoA(5-) <-> (R)-methylmalonyl-CoA(5-)  (intracellular)
   Genes: CCDC5180_1380 or CCDC5180_1381
   KEGG R00833

30. 3-Hydroxypropionyl-CoA hydro-lyase (MNXR4458_i), EC 4.2.1.116, 4.2.1.17
   H2O + acryloyl-CoA(4-) <-> 3-hydroxypropanoyl-CoA(4-)  (intracellular)
   Genes: CCDC5180_0205 or CCDC5180_0422 or CCDC5180_0582 or CCDC5180_0616 or CCDC5180_0618 or CCDC5180_0788 or CCDC5180_0828 or CCDC5180_0887 or CCDC5180_0980 or CCDC5180_0981 or CCDC5180_1047 or CCDC5180_1048 or CCDC5180_1360 or CCDC5180_1765 or CCDC5180_2263 or CCDC5180_2432 or CCDC5180_2560 or CCDC5180_2761 or CCDC5180_3075 or CCDC5180_3209 or CCDC5180_3243 or CCDC5180_3452
   KEGG R03045